Sulfur cycle - Xylanimonas protaetiae
KEGG pathway xya01320
Organism: Xylanimonas protaetiae (Prokaryotes > Bacteria > Actinomycetota > Xylanimonas)
Derived from the reference map by orthology, which does not show that the pathway is active here.
Class: Pathway map

Assimilatory sulfate reduction, sulfate => H2S (module M00176, partly present)
1) Sulfate => Adenylyl sulfate. ATP + Sulfate <=> Diphosphate + Adenylyl sulfate (R00529, EC 2.7.7.4). Catalysed by sulfate adenylyltransferase subunit 1: ET471_09050; sulfate adenylyltransferase subunit 2: cysD (ET471_09055).
2) Adenylyl sulfate => 3'-Phosphoadenylyl sulfate. Reaction R00509. No gene is listed for this step.
3) 3'-Phosphoadenylyl sulfate => Sulfite. Thioredoxin + 3'-Phosphoadenylyl sulfate <=> Thioredoxin disulfide + Sulfite + Adenosine 3',5'-bisphosphate (R02021, EC 1.8.4.8). Catalysed by phosphoadenosine phosphosulfate reductase: ET471_09060.
4) Sulfite => Hydrogen sulfide. Hydrogen sulfide + 6 Oxidized ferredoxin + 3 H2O <=> Sulfite + 6 Reduced ferredoxin + 6 H+ (R00859, EC 1.8.7.1). Catalysed by sulfite reductase (ferredoxin): ET471_09065.

Further reactions
Hydrogen sulfide => L-Cysteine. O-Acetyl-L-serine + Hydrogen sulfide <=> L-Cysteine + Acetate (R00897, EC 2.5.1.47). Catalysed by cysteine synthase: cysK (ET471_10915).

Modules complete in this genome
Cysteine biosynthesis, serine => cysteine (M00021)
